iNbom (maureencarey/paradigm): Nucleotide Metabolism
Organism: an organism or community that the file does not name
7 reactions.
The model file names no subsystems; reactions are grouped by the subsystem or pathway that their identifiers have in BiGG, VMH, KEGG or MetaCyc, so a group may be only a fragment of its pathway.

- AMP + Inorganic triphosphate -> ADP + Diphosphate in the cytoplasm. Adenylate kinase (Inorganic triphosphate) (EC 2.7.4.3), no gene assigned.
- DATP + H2O -> DADP + H+ + Phosphate in the cytoplasm. NTP2, no gene assigned.
- DTTP + H2O -> DTDP + H+ + Phosphate in the cytoplasm. DTTP nucleotidohydrolase (EC 3.6.1.39, 3.6.1.5), no gene assigned.
- 5-Methylcytosine + H2O + H+ -> Ammonium + Thymine in the cytoplasm. 5-Methylcytosine aminohydrolase (EC 3.5.4.1), no gene assigned.
- DUTP + H2O -> DUDP + H+ + Phosphate in the cytoplasm. NTP8 (EC 3.6.1.39, 3.6.1.15), no gene assigned.
- ATP + Ammonium + UTP -> ADP + CTP + 2 H+ + Phosphate in the cytoplasm. CTP synthase  NH3 (EC 6.3.4.2), no gene assigned.
- DCTP + H2O -> DCDP + H+ + Phosphate in the cytoplasm. NTP6 (EC 3.6.1.15), no gene assigned.